One subsystem of blankName (QuantitativeBiology/ai-hackathon-humangem), a genome-scale metabolic model of Homo sapiens: 157 reactions and 133 genes.

reaction | equation | compartment | EC | gene rule | PMID
MAR03743 | CoA + H+ + N-arachidonoylglycine <=> arachidonyl-CoA + glycine | mitochondria | 2.3.1.13 | GLYAT or GLYATL2 or GLYATL1 | 10903396, 10079066
L-Kynurenine,NADPH:oxygen oxidoreductase (3-hydroxylating) | 3-hydroxy-L-kynurenine + H2O + NADP+ <=> H+ + kynurenine + NADPH + O2 | cytosol | 1.14.13.9 | KMO | -
MAR04222 | AKG + kynurenine => 4-hydroxy-2-quinolinecarboxylic acid + glutamate + H2O | cytosol | 2.6.1.7 | KYAT3 or KYAT1 | 10756023, 10756023
MAR04246 | 3-hydroxy-L-kynurenine + AKG <=> glutamate + H2O + xanthurenate | cytosol | 2.6.1.7 | AADAT or KYAT3 or KYAT1 | 10559215, 8908429
MAR06722 | 3-hydroxykynurenine-O-beta-D-glucoside + AKG <=> glutamate + H2O + xanthurenate-8-O-beta-D-glucoside | cytosol | 2.6.1.- | GOT1L1 | 10409626
L-Phenylalanine:2-oxoglutarate aminotransferase | AKG + phenylalanine <=> glutamate + phenylpyruvate | cytosol | 2.6.1.1, 2.6.1.5, 2.6.1.57 | GOT1 or GOT2 or TAT | -
Phenylpyruvate:oxygen oxidoreductase (hydroxylating,decarboxylating) | O2 + phenylpyruvate => 2-hydroxyphenylacetate + CO2 | cytosol | 1.13.11.27 | HPD | -
Phenylpyruvate keto-enol-isomerase | phenylpyruvate => 2-hydroxy-3-phenylpropenoate | cytosol | 5.3.2.1 | MIF | -
MAR04248 | H+ + oxo-xanthurenate <=> xanthurenate | cytosol | - | - | 8986443, 8908429
L-Kynurenine hydrolase | H2O + kynurenine => alanine + anthranilate + H+ | cytosol | 3.7.1.3 | KYNU | 12850267, 2243296, 2732805, 377059, 501446, 6027578, 6466295
MAR06720 | 2 H+ + kynurenine + UDP-glucuronate => 3-hydroxykynurenine-O-beta-D-glucoside + UDP | cytosol | - | - | -
MAR06721 | 3-hydroxykynurenine-O-beta-D-glucoside + NADH => 4-(2-amino-3-hydroxyphenyl)-4-oxobutanoic acid-O-glucoside + NAD+ + NH3 | cytosol | 3.5.4.- | - | 10409626
MAR06723 | 3-hydroxykynurenine-O-beta-D-glucoside + GSH <=> glutathionyl-3-hydroxykynurenine glucoside + H2O | cytosol | 2.5.1.18 | MGST1 or GSTO2 or GSTP1 or MGST2 or GSTZ1 or GSTT2B or GSTM1 or GSTM5 or GSTM3 or MGST3 or GSTO1 or HPGDS or GSTM4 or GSTA4 or GSTA3 or GSTA5 or GSTK1 or GSTM2 or GSTA1 or GSTA2 | 10409626
3-Hydroxy-L-kynurenine hydrolase | 3-hydroxy-L-kynurenine + H2O => 3-hydroxyanthranilate + alanine | cytosol | 3.7.1.3 | KYNU | -
MAR04227 | 2 3-hydroxyanthranilate + 4 O2 => cinnavalininate + 4 H+ + 2 H2O2 + 2 O2- | cytosol | 1.11.1.6 | CAT | -
2-Amino-3-carboxymuconate semialdehyde carboxy-lyase | 2-amino-3-carboxymuconate semialdehyde + H+ => 2-aminomuconate semialdehyde + CO2 | cytosol | 4.1.1.45 | ACMSD | 12140278
MAR04232 | 2-aminomuconate semialdehyde <=> H+ + H2O + picolinic acid | cytosol | - | - | 9291104
2-Aminomuconate semialdehyde:NAD+ 6-oxidoreductase | 2-aminomuconate semialdehyde + H2O + NAD+ => 2-aminomuconate + 2 H+ + NADH | cytosol | 1.2.1.32 | - | -
MAR04235 | 2-aminomuconate + H2O + NADPH => 2-oxoadipate + NADP+ + NH3 | cytosol | 1.5.1.- | - | -
glutaryl-CoA:electron-transfer flavoprotein 2,3-oxidoreductase (decarboxylating) | FAD + glutaryl-CoA + H+ => CO2 + crotonyl-CoA + FADH2 | mitochondria | 1.3.8.6 | GCDH | 3081514
3-hydroxy-L-kynurenine:2-oxoglutarate aminotransferase | 3-hydroxy-L-kynurenine + AKG => 4-(2-amino-3-hydroxyphenyl)-2,4-dioxobutanoate + glutamate | cytosol | 2.6.1.7 | AADAT or KYAT3 or KYAT1 | 1017797
MAR04245 | 4-(2-amino-3-hydroxyphenyl)-2,4-dioxobutanoate => H2O + xanthurenate | cytosol | - | - | 18124509, 6027578
MAR06708 | 1-(1,2,3,4,5-pentahydroxypent-1-yl)-1,2,3,4-tetrahydro-beta-carboline-3-carboxylate + H2O <=> mannose + tryptophan | cytosol | - | - | 10493906
L-tryptophan:oxygen 2,3-oxidoreductase (decyclizing) | O2 + tryptophan => L-formylkynurenine | cytosol | 1.13.11.11, 1.13.11.52 | IDO1 or TDO2 or IDO2 | 10564724, 446865, 7514170
MAR04216 | H2O + L-formylkynurenine => formate + H+ + kynurenine | cytosol | 3.5.1.49, 3.5.1.9 | AFMID | -
Formylkynurenine hydrolase | H2O + L-formylkynurenine => alanine + formylanthranilate + H+ | cytosol | 3.7.1.3 | KYNU | 11354681, 162555, 17334708, 1772066
N-Formylanthranilate amidohydrolase | formylanthranilate + H2O => anthranilate + formate + H+ | cytosol | 3.5.1.9 | AFMID | 4140137, 4190298
L-tryptophan decarboxy-lyase | H+ + tryptophan => CO2 + tryptamine | cytosol | 4.1.1.28 | DDC | -
S-Adenosyl-L-methionine:amine N-methyltransferase | SAM + tryptamine => H+ + N-methyltryptamine + SAH | cytosol | 2.1.1.49 | INMT | -
MAR06712 | 1,2,3,4-tetrahydro-beta-carboline + H2O <=> formaldehyde + tryptamine | cytosol | - | - | 8891913
MAR06742 | 4,6,7-trihydroxy-1,2,3,4-tetrahydroisoquinoline + H2O <=> formaldehyde + noradrenaline | cytosol | - | - | 8891913
MAR06744 | H+ + H2O + N-methyl-4,6,7-trihydroxy-1,2,3,4-tetrahydroisoquinoline <=> adrenaline + formaldehyde | cytosol | - | - | 8891913
4-[(1R)-1-Hydroxy-2-(methylamino)ethyl]-1,2-benzenediol:oxygen oxidoreductase(deaminating)(flavin-containing) | adrenaline + H2O + O2 => 3,4-dihydroxymandelaldehyde + H2O2 + methylamine | cytosol | 1.4.3.4 | MAOB or MAOA | -
3,4-Dihydroxymandelaldehyde:NAD+ oxidoreductase | 3,4-dihydroxymandelaldehyde + H2O + NAD+ => 3,4-dihydroxymandelate + 2 H+ + NADH | cytosol | 1.2.1.5 | ALDH3B1 or ALDH3A1 or ALDH3B2 or ALDH1A3 | 10424772, 11958479, 3466164
S-Adenosyl-L-methionine:catechol O-methyltransferase | 3,4-dihydroxymandelate + SAM <=> H+ + SAH + vanillylmandelate | cytosol | 2.1.1.6 | COMT or LRRC51 | -
3,4-Dihydroxymandelaldehyde:NADP+ oxidoreductase | 3,4-dihydroxymandelaldehyde + H2O + NADP+ => 3,4-dihydroxymandelate + 2 H+ + NADPH | cytosol | 1.2.1.5 | ALDH3B1 or ALDH3A1 or ALDH3B2 or ALDH1A3 | 11790142, 12604221
3,4-dihydroxyphenylethyleneglycol:NAD+ oxidoreductase | 3,4-dihydroxymandelaldehyde + H+ + NADH <=> 3,4-dihydroxyphenylethyleneglycol + NAD+ | cytosol | 1.1.1.1 | ADHFE1 or ADH6 or ADH1A or ADH7 or ADH1B or ADH5 or ADH4 or ADH1C | -
S-Adenosyl-L-methionine:catechol O-methyltransferase | 3,4-dihydroxyphenylethyleneglycol + SAM => 3-methoxy-4-hydroxyphenylethyleneglycol + H+ + SAH | cytosol | 2.1.1.6 | COMT or LRRC51 | -
S-Adenosyl-L-methionine:catechol O-methyltransferase | adrenaline + SAM => H+ + L-metanephrine + SAH | cytosol | 2.1.1.6 | COMT or LRRC51 | -
L-Metanephrine:oxygen oxidoreductase (deaminating) (flavin-containing) | H2O + L-metanephrine + O2 => 3-methoxy-4-hydroxyphenylglycolaldehyde + H2O2 + methylamine | cytosol | 1.4.3.4 | MAOB or MAOA | -
3-Methoxy-4-hydroxyphenylglycolaldehyde:NAD+ oxidoreductase | 3-methoxy-4-hydroxyphenylglycolaldehyde + H2O + NAD+ => 2 H+ + NADH + vanillylmandelate | cytosol | 1.2.1.5 | ALDH3B1 or ALDH3A1 or ALDH3B2 or ALDH1A3 | 17379813, 18621017
3-Methoxy-4-hydroxyphenylglycolaldehyde:NADP+ oxidoreductase | 3-methoxy-4-hydroxyphenylglycolaldehyde + H2O + NADP+ => 2 H+ + NADPH + vanillylmandelate | cytosol | 1.2.1.5 | ALDH3B1 or ALDH3A1 or ALDH3B2 or ALDH1A3 | 17379813, 18621017
MAR06818 | adrenaline + O2 => adrenochrome + H+ + 2 H2O | cytosol | - | - | -
MAR06819 | adrenochrome-O-semiquinone + H+ + NADP+ <=> adrenochrome + NADPH | cytosol | 1.6.5.5 | CRYZ | 9164836
MAR06820 | 5-S-glutathionyl-adrenochrome hydroquinone <=> adrenochrome + GSH | cytosol | 2.5.1.18 | MGST1 or GSTO2 or GSTP1 or MGST2 or GSTZ1 or GSTT2B or GSTM1 or GSTM5 or GSTM3 or MGST3 or GSTO1 or HPGDS or GSTM4 or GSTA4 or GSTA3 or GSTA5 or GSTK1 or GSTM2 or GSTA1 or GSTA2 | 9164836, 9038184
MAR06811 | 5-S-glutathionyl-dopamine <=> dopamine-O-quinone + GSH | cytosol | 2.5.1.18 | MGST1 or GSTO2 or GSTP1 or MGST2 or GSTZ1 or GSTT2B or GSTM1 or GSTM5 or GSTM3 or MGST3 or GSTO1 or HPGDS or GSTM4 or GSTA4 or GSTA3 or GSTA5 or GSTK1 or GSTM2 or GSTA1 or GSTA2 | 9164836, 10903891
MAR06813 | dopamine-O-quinone + H2O2 => dopaminochrome + H+ + 2 H2O | cytosol | 1.11.1.7, 1.11.1.8, 1.11.2.2 | MPO or TPO or PRDX6 or EPX or LPO | -
MAR06814 | aminochrome-O-semiquinone + NADP+ <=> dopaminochrome + NADPH | cytosol | 1.6.5.5 | CRYZ | -
MAR06815 | 5-S-glutathionyl-aminochrome reduced <=> dopaminochrome + GSH | cytosol | 2.5.1.18 | MGST1 or GSTO2 or GSTP1 or MGST2 or GSTZ1 or GSTT2B or GSTM1 or GSTM5 or GSTM3 or MGST3 or GSTO1 or HPGDS or GSTM4 or GSTA4 or GSTA3 or GSTA5 or GSTK1 or GSTM2 or GSTA1 or GSTA2 | 9503014, 8307579, 9480897, 9480897, 2034681, 2345169, 2345169, 8276420, 8473333, 1885604, 7587384, 8617495, 7789971, 9396740, 9417084, 8703034, 9278457, 10783391, 12618591, 12618591, 12042665, 12720545, 14742434
MAR06817 | dopaminochrome + H+ + NADPH <=> leukoaminochrome + NADP+ | cytosol | 1.6.5.5 | CRYZ | 9164836
MAR06824 | 5-S-glutathionyl-noradrenochrome hydroquinone <=> GSH + noradrenochrome | cytosol | 2.5.1.18 | MGST1 or GSTO2 or GSTP1 or MGST2 or GSTZ1 or GSTT2B or GSTM1 or GSTM5 or GSTM3 or MGST3 or GSTO1 or HPGDS or GSTM4 or GSTA4 or GSTA3 or GSTA5 or GSTK1 or GSTM2 or GSTA1 or GSTA2 | 9038184, 9164836
MAR06883 | 5-S-glutathionyl-L-dopa <=> GSH + L-dopaquinone | cytosol | 2.5.1.18 | MGST1 or GSTO2 or GSTP1 or MGST2 or GSTZ1 or GSTT2B or GSTM1 or GSTM5 or GSTM3 or MGST3 or GSTO1 or HPGDS or GSTM4 or GSTA4 or GSTA3 or GSTA5 or GSTK1 or GSTM2 or GSTA1 or GSTA2 | 10903891, 10903891, 10903891, 10903891
MAR06886 | 5-S-glutathionyl-dopachrome hydroquinone <=> GSH + L-dopachrome | cytosol | 2.5.1.18 | MGST1 or GSTO2 or GSTP1 or MGST2 or GSTZ1 or GSTT2B or GSTM1 or GSTM5 or GSTM3 or MGST3 or GSTO1 or HPGDS or GSTM4 or GSTA4 or GSTA3 or GSTA5 or GSTK1 or GSTM2 or GSTA1 or GSTA2 | 10903891
MAR06876 | 2-carboxy-2,3-dihydro-5,6-dihydroxyindole + L-dopaquinone <=> L-dopa + L-dopachrome | cytosol | - | - | 11744399
MAR06730 | L-dopa + SAM => 3-O-methyldopa + H+ + SAH | cytosol | 2.1.1.6 | COMT or LRRC51 | 12075857
3,4-Dihydroxy-L-phenylalanine carboxy-lyase | H+ + L-dopa => CO2 + dopamine | cytosol | 4.1.1.28 | DDC | -
MAR06734 | H2O + salsolinol <=> acetaldehyde + dopamine | cytosol | - | - | 8891913, 10556560, 8891913, 10556560, 8891913, 10556560
MAR06765 | 3-methoxytyramine + acetaldehyde <=> H2O + N-methylsalsolinol | cytosol | - | - | 8891913, 10556560, 8891913, 8891913, 10556560, 10556560
MAR06738 | H2O + salsolinol-1-carboxylate <=> dopamine + pyruvate | cytosol | - | - | 10556560, 10556560, 8891914, 8891914, 8891914, 10556560
dopamine,ascorbate:oxygen oxidoreductase (beta-hydroxylating) | ascorbate + dopamine + O2 => dehydroascorbic acid + H2O + noradrenaline | cytosol | 1.14.17.1 | DBH | -
S-Adenosyl-L-methionine:phenylethanolamine N-methyltransferase | noradrenaline + SAM => adrenaline + H+ + SAH | cytosol | 2.1.1.28 | PNMT | -
S-Adenosyl-L-methionine:catechol O-methyltransferase | noradrenaline + SAM => H+ + normetanephrine + SAH | cytosol | 2.1.1.6 | COMT or LRRC51 | -
L-Normetanephrine:oxygen oxidoreductase (deaminating) (copper-containing) | H2O + normetanephrine + O2 => 3-methoxy-4-hydroxyphenylglycolaldehyde + H+ + H2O2 + NH3 | cytosol | 1.4.3.4 | MAOB or MAOA | -
4-[(1R)-2-Amino-1-hydroxyethyl]-1,2-benzenediol:oxygen oxidoreductase(deaminating)(flavin-containing) | H2O + noradrenaline + O2 => 3,4-dihydroxymandelaldehyde + H+ + H2O2 + NH3 | cytosol | 1.4.3.4 | MAOB or MAOA | -
MAR06822 | noradrenaline => 5 H+ + noradrenochrome | cytosol | - | - | -
MAR06823 | H+ + NADP+ + noradrenochrome-O-semiquinone <=> NADPH + noradrenochrome | cytosol | 1.6.5.5 | CRYZ | 9164836
4-(2-aminoethyl)-1,2-benzenediol:oxygen oxidoreductase(deaminating)(flavin-containing) | dopamine + H2O + O2 => 3,4-dihydroxyphenylacetaldehyde + H+ + H2O2 + NH3 | cytosol | 1.4.3.4, 1.4.3.6, 1.4.3.21, 1.4.3.22 | AOC1 or MAOB or AOC3 or AOC2 or MAOA | -
3,4-Dihydroxyphenylacetaldehyde hydro-lyase (adding dopamine) | 3,4-dihydroxyphenylacetaldehyde + dopamine <=> H2O + norlaudanosoline | cytosol | 4.2.1.78 | - | 8891913, 10556560, 8891913, 8891913, 10556560, 10556560
3,4-dihydroxyphenylacetaldehyde:NAD+ oxidoreductase | 3,4-dihydroxyphenylacetaldehyde + H2O + NAD+ => 3,4-dihydroxyphenylacetate + 2 H+ + NADH | cytosol | 1.2.1.5 | ALDH3B1 or ALDH3A1 or ALDH3B2 or ALDH1A3 | -
S-Adenosyl-L-methionine:catechol O-methyltransferase | 3,4-dihydroxyphenylacetate + SAM => H+ + homovanillate + SAH | cytosol | 2.1.1.6 | COMT or LRRC51 | -
3,4-Dihydroxyphenylacetaldehyde:NADP+ oxidoreductase | 3,4-dihydroxyphenylacetaldehyde + H2O + NADP+ => 3,4-dihydroxyphenylacetate + 2 H+ + NADPH | cytosol | 1.2.1.5 | ALDH3B1 or ALDH3A1 or ALDH3B2 or ALDH1A3 | -
S-Adenosyl-L-methionine:catechol O-methyltransferase | dopamine + SAM => 3-methoxytyramine + H+ + SAH | cytosol | 2.1.1.6 | COMT or LRRC51 | -
3-Methoxytyramine:oxygen oxidoreductase (deaminating) (copper-containing) | 3-methoxytyramine + H2O + O2 => 3-methoxy-4-hydroxyphenylacetaldehyde + H+ + H2O2 + NH3 | cytosol | 1.4.3.4 | MAOB or MAOA | -
3-Methoxy-4-hydroxyphenylacetaldehyde:NAD+ oxidoreductase | 3-methoxy-4-hydroxyphenylacetaldehyde + H2O + NAD+ => 2 H+ + homovanillate + NADH | cytosol | 1.2.1.5 | ALDH3B1 or ALDH3A1 or ALDH3B2 or ALDH1A3 | 17379813, 18621017
3-Methoxy-4-hydroxyphenylacetaldehyde:NADP+ oxidoreductase | 3-methoxy-4-hydroxyphenylacetaldehyde + H2O + NADP+ => 2 H+ + homovanillate + NADPH | cytosol | 1.2.1.5 | ALDH3B1 or ALDH3A1 or ALDH3B2 or ALDH1A3 | 1898068
MAR06807 | 6,7-dihydroxy-1,2,3,4-tetrahydroisoquinoline + H2O <=> dopamine + formaldehyde | cytosol | - | - | 8891913
MAR06808 | dopamine + H2O2 => dopamine-O-quinone + 2 H2O | cytosol | 1.11.1.7 | PRDX6 or EPX or PXDN or LPO | 9164836
MAR06878 | 5-(S-L-cysteinyl)-dopaquinone + L-dopa <=> 5-S-cysteinyldopa + L-dopaquinone | cytosol | - | - | 10903891, 10903891, 10903891
MAR06877 | 5-S-cysteinyldopa <=> cysteine + L-dopaquinone | cytosol | - | - | 8931873, 8819121, 8819121, 8931873, 8819121, 8931873
MAR06875 | 2-carboxy-2,3-dihydro-5,6-dihydroxyindole + H+ <=> L-dopaquinone | cytosol | - | - | 11744399
MAR06880 | 1,4-benzothiazine-O-quinonimine + 5-S-cysteinyldopa <=> 3,4-dihydro-1,4-benzothiazine-3-carboxylate + 5-(S-L-cysteinyl)-dopaquinone | cytosol | - | - | 10490271, 10806337
MAR06881 | 3,4-dihydro-1,4-benzothiazine-3-carboxylate => benzothiazine + CO2 + H+ | cytosol | - | - | 10806337, 10490271
MAR06882 | 3,5-dihydroxy-3,4-dihydro-1,4-benzothiazine <=> benzothiazine + H2O | cytosol | - | - | 10806337, 10490271
MAR06879 | 1,4-benzothiazine-O-quinonimine + H+ + H2O <=> 5-(S-L-cysteinyl)-dopaquinone | cytosol | - | - | 10490271, 10806337
MAR06885 | L-dopachrome + NADPH <=> dopachrome-O-semiquinone + H+ + NADP+ | cytosol | 1.6.5.5 | CRYZ | 12582999, 10903891, 10903891, 12582999, 10903891, 12582999, 10903891, 12582999
L-Dopachrome delta7-delta2-isomerase | L-dopachrome => 5,6-dihydroxyindole-2-carboxylate | cytosol | 5.3.3.12 | DCT | -
MAR06889 | 5,6-dihydroxyindole-2-carboxylate + O2 => 5,6-indolequinone-2-carboxylate + H2O2 | cytosol | 1.1.3.-, 1.14.18.1 | TYR or TYRP1 | 11171088, 11171088
Tryptamine:oxygen oxidoreductase(deaminating) | H2O + O2 + tryptamine => H+ + H2O2 + indole-3-acetaldehyde + NH3 | cytosol | 1.4.3.4, 1.4.3.22 | AOC1 or MAOB or MAOA | -
Indole-3-acetaldehyde:NAD+ oxidoreductase | H2O + indole-3-acetaldehyde + NAD+ => 2 H+ + indoleacetate + NADH | cytosol | 1.2.1.3 | ALDH3A2 or ALDH2 or ALDH1B1 or ALDH9A1 or ALDH7A1 | -
S-adenosyl-L-methionine:(indol-3-yl)acetate O-methyltransferase | indoleacetate + SAM => methyl-indole-3-acetate + SAH | cytosol | 2.1.1.6 | COMT or LRRC51 | 8527006
MAR06709 | beta-carboline + 2 H2O <=> tryptophan | cytosol | - | - | -
5-hydroxy-L-tryptophan:oxygen 2,3-dioxygenase (indole-decyclizing) | 5-hydroxy-L-tryptophan + O2 => 5-hydroxy-N-formylkynurenine | cytosol | 1.13.11.52 | IDO1 or IDO2 | -
Aryl-formylamine amidohydrolase | 5-hydroxy-N-formylkynurenine + H2O => 5-hydroxykynurenine + formate + H+ | cytosol | 3.5.1.9 | AFMID | -
5-Hydroxykynurenamine decarboxy-lyase | 5-hydroxykynurenine + H+ => 5-hydroxykynurenamine + CO2 | cytosol | 4.1.1.28 | DDC | -
5-Hydroxykynurenamine:oxygen oxidoreductase(deaminating)(flavin-containing) | 5-hydroxykynurenamine + O2 => 4,6-dihydroxyquinoline + H+ + H2O2 + NH3 | cytosol | 1.4.3.4 | MAOB or MAOA | -
MAR06735 | salsolinol + SAM => H+ + SAH + salsoline | cytosol | 2.1.1.6 | COMT or LRRC51 | 8891913, 10556560, 8891913, 10556560, 10556560, 8891913, 8891913, 10556560
MAR06736 | salsolinol + SAM => H+ + N-methylsalsolinol + SAH | cytosol | 2.1.1.6 | COMT or LRRC51 | 10556560, 8891913, 10556560, 8891913, 10556560, 8891913, 10556560, 8891913
MAR06739 | salsolinol-1-carboxylate + SAM => H+ + SAH + salsoline-1-carboxylate | cytosol | 2.1.1.6 | COMT or LRRC51 | 8891913, 10556560, 10556560, 8891913, 10556560, 10556560, 8891913, 8891913
MAR06740 | salsolinol-1-carboxylate => 1,2-dehydrosalsolinol + CO2 + 2 H+ | cytosol | 4.1.1.28 | DDC | 10556560, 8891913, 10556560, 8891913, 10556560, 8891913, 10556560, 8891913
MAR06792 | 4-hydroxy-3-nitrophenylacetate + 2 H+ <=> 4-hydroxyphenylacetate + nitrite | cytosol | - | - | 9586954
MAR06798 | 3,5,3-triiodo-L-thyronine-beta-D-glucuronoside + H+ + UDP <=> triiodothyronine + UDP-glucuronate | cytosol | 2.4.1.17 | UGT2B10 or UGT2A3 or UGT2B28 or UGT3A1 or UGT2B4 or UGT1A6 or UGT3A2 or UGT2B7 or UGT2A1 or UGT2B15 or UGT2B17 or UGT2B11 or UGT1A5 or UGT1A9 or UGT1A1 or UGT1A8 or UGT1A10 or UGT1A3 or UGT1A7 or UGT1A4 | 7263841, 8405382
MAR06826 | 3,3-diiodo-L-thyronine + iodide + NADP+ <=> NADPH + triiodothyronine | cytosol | 1.97.1.10, 1.97.1.11 | DIO3 or DIO2 or DIO1 | -
MAR06840 | 3,5-diiodo-L-thyronine + iodide + NADP+ <=> NADPH + triiodothyronine | cytosol | 1.97.1.10 | DIO2 or DIO1 | -
3,3',5-triiodo-L-thyronine,iodide:acceptor oxidoreductase (iodinating) | iodide + NADP+ + triiodothyronine <=> NADPH + thyroxine | cytosol | 1.97.1.10 | DIO2 or DIO1 | -
MAR06800 | 3,5,3,5-tetraiodo-L-thyronine-beta-D-glucuronoside + H+ + UDP <=> thyroxine + UDP-glucuronate | cytosol | 2.4.1.17 | UGT2B10 or UGT2A3 or UGT2B28 or UGT3A1 or UGT2B4 or UGT1A6 or UGT3A2 or UGT2B7 or UGT2A1 or UGT2B15 or UGT2B17 or UGT2B11 or UGT1A5 or UGT1A9 or UGT1A1 or UGT1A8 or UGT1A10 or UGT1A3 or UGT1A7 or UGT1A4 | 7263841, 8405382
MAR06828 | 3,3-diiodo-L-thyronine + UDP-glucuronate => 3,3-diiodo-L-thyronine-beta-D-glucuronoside + H+ + UDP | cytosol | 2.4.1.17 | UGT2B10 or UGT2A3 or UGT2B28 or UGT3A1 or UGT2B4 or UGT1A6 or UGT3A2 or UGT2B7 or UGT2A1 or UGT2B15 or UGT2B17 or UGT2B11 or UGT1A5 or UGT1A9 or UGT1A1 or UGT1A8 or UGT1A10 or UGT1A3 or UGT1A7 or UGT1A4 | 7263841
MAR06836 | 3,3,5-triiodo-L-thyronine-beta-D-glucuronoside + H+ + UDP <=> reverse triiodthyronine + UDP-glucuronate | cytosol | 2.4.1.17 | UGT2B10 or UGT2A3 or UGT2B28 or UGT3A1 or UGT2B4 or UGT1A6 or UGT3A2 or UGT2B7 or UGT2A1 or UGT2B15 or UGT2B17 or UGT2B11 or UGT1A5 or UGT1A9 or UGT1A1 or UGT1A8 or UGT1A10 or UGT1A3 or UGT1A7 or UGT1A4 | 1339448, 7263841, 8405382
MAR06834 | 3,3-diiodo-L-thyronine + iodide + NADP+ <=> NADPH + reverse triiodthyronine | cytosol | 1.97.1.10 | DIO2 or DIO1 | -
MAR06838 | PAPS + reverse triiodthyronine => 3,5,3-triiodothyronine-4-sulfate + H+ + PAP | cytosol | 2.8.2.- | SULT1B1 or SULT1C2 | 10199779, 9463486, 8767510, 11397879, 12039030
MAR06839 | 3,5,3-triiodothyronine-4-sulfate + H2O => H+ + reverse triiodthyronine + sulfate | cytosol | 3.1.6.2 | STS | 3988241, 8767510, 2765556, 7263841, 11861502
MAR06842 | 3,5-diiodo-L-thyronine-beta-D-glucuronoside + H+ + UDP <=> 3,5-diiodo-L-thyronine + UDP-glucuronate | cytosol | 2.4.1.17 | UGT2B10 or UGT2A3 or UGT2B28 or UGT3A1 or UGT2B4 or UGT1A6 or UGT3A2 or UGT2B7 or UGT2A1 or UGT2B15 or UGT2B17 or UGT2B11 or UGT1A5 or UGT1A9 or UGT1A1 or UGT1A8 or UGT1A10 or UGT1A3 or UGT1A7 or UGT1A4 | 3988241, 7263841, 8333863
MAR06844 | 3,5-diiodo-L-thyronine + PAPS => 3,5-diiodo-L-thyronine-4-O-sulfate + H+ + PAP | cytosol | 2.8.2.- | SULT1B1 or SULT1C2 | 10199779, 9463486, 8767510, 11397879, 12039030
MAR06845 | 3,5-diiodo-L-thyronine-4-O-sulfate + H2O => 3,5-diiodo-L-thyronine + H+ + sulfate | cytosol | 3.1.6.2 | STS | 3988241, 8767510, 2765556, 7263841, 11861502
MAR06848 | 3,5-diiodo-L-thyronine + NADPH <=> 3-monoiodo-L-thyronine + iodide + NADP+ | cytosol | 1.97.1.10 | DIO2 or DIO1 | -
MAR06850 | 3-monoiodo-L-thyronine + PAPS => 3-monoiodo-L-thyronine-4-O-sulfate + H+ + PAP | cytosol | 2.8.2.- | SULT1B1 or SULT1C2 | 10199779, 9463486, 8767510, 11397879, 12039030
MAR06851 | 3-monoiodo-L-thyronine-4-O-sulfate + H2O => 3-monoiodo-L-thyronine + H+ + sulfate | cytosol | 3.1.6.2 | STS | 3988241, 8767510, 2765556, 7263841, 11861502
MAR06806 | 2 H+ + N,N-dimethylindoliumolate <=> N,N-dimethyldopaminequinone | cytosol | - | - | 10620346
MAR06830 | 3,3-diiodo-L-thyronine + UDP-glucuronate => 3,3-diiodo-L-thyronine-beta-D-glucuronoside + H+ + UDP | endoplasmic reticulum | 2.4.1.17 | UGT2B10 or UGT2A3 or UGT2B28 or UGT3A1 or UGT2B4 or UGT1A6 or UGT3A2 or UGT2B7 or UGT2A1 or UGT2B15 or UGT2B17 or UGT2B11 or UGT1A5 or UGT1A9 or UGT1A1 or UGT1A8 or UGT1A10 or UGT1A3 or UGT1A7 or UGT1A4 | 7263841
MAR06843 | 3,5-diiodo-L-thyronine + UDP-glucuronate => 3,5-diiodo-L-thyronine-beta-D-glucuronoside + H+ + UDP | endoplasmic reticulum | 2.4.1.17 | UGT2B10 or UGT2A3 or UGT2B28 or UGT3A1 or UGT2B4 or UGT1A6 or UGT3A2 or UGT2B7 or UGT2A1 or UGT2B15 or UGT2B17 or UGT2B11 or UGT1A5 or UGT1A9 or UGT1A1 or UGT1A8 or UGT1A10 or UGT1A3 or UGT1A7 or UGT1A4 | 3988241, 7263841, 8333863
MAR06849 | 3,5-diiodo-L-thyronine + NADPH <=> 3-monoiodo-L-thyronine + iodide + NADP+ | endoplasmic reticulum | 1.97.1.10 | DIO2 or DIO1 | -
MAR06827 | 3,3-diiodo-L-thyronine + iodide + NADP+ <=> NADPH + triiodothyronine | endoplasmic reticulum | 1.97.1.10, 1.97.1.11 | DIO3 or DIO2 or DIO1 | -
MAR06799 | triiodothyronine + UDP-glucuronate => 3,5,3-triiodo-L-thyronine-beta-D-glucuronoside + H+ + UDP | endoplasmic reticulum | 2.4.1.17 | UGT2B10 or UGT2A3 or UGT2B28 or UGT3A1 or UGT2B4 or UGT1A6 or UGT3A2 or UGT2B7 or UGT2A1 or UGT2B15 or UGT2B17 or UGT2B11 or UGT1A5 or UGT1A9 or UGT1A1 or UGT1A8 or UGT1A10 or UGT1A3 or UGT1A7 or UGT1A4 | 7263841, 8405382
MAR06841 | 3,5-diiodo-L-thyronine + iodide + NADP+ <=> NADPH + triiodothyronine | endoplasmic reticulum | 1.97.1.10 | DIO2 or DIO1 | -
3,3',5-triiodo-L-thyronine,iodide:acceptor oxidoreductase (iodinating) | iodide + NADP+ + triiodothyronine <=> NADPH + thyroxine | endoplasmic reticulum | 1.97.1.10 | DIO2 or DIO1 | -
MAR06801 | thyroxine + UDP-glucuronate => 3,5,3,5-tetraiodo-L-thyronine-beta-D-glucuronoside + H+ + UDP | endoplasmic reticulum | 2.4.1.17 | UGT2B10 or UGT2A3 or UGT2B28 or UGT3A1 or UGT2B4 or UGT1A6 or UGT3A2 or UGT2B7 or UGT2A1 or UGT2B15 or UGT2B17 or UGT2B11 or UGT1A5 or UGT1A9 or UGT1A1 or UGT1A8 or UGT1A10 or UGT1A3 or UGT1A7 or UGT1A4 | 7263841, 8405382
MAR06835 | 3,3-diiodo-L-thyronine + iodide + NADP+ <=> NADPH + reverse triiodthyronine | endoplasmic reticulum | 1.97.1.10 | DIO2 or DIO1 | -
MAR06837 | reverse triiodthyronine + UDP-glucuronate => 3,3,5-triiodo-L-thyronine-beta-D-glucuronoside + H+ + UDP | endoplasmic reticulum | 2.4.1.17 | UGT2B10 or UGT2A3 or UGT2B28 or UGT3A1 or UGT2B4 or UGT1A6 or UGT3A2 or UGT2B7 or UGT2A1 or UGT2B15 or UGT2B17 or UGT2B11 or UGT1A5 or UGT1A9 or UGT1A1 or UGT1A8 or UGT1A10 or UGT1A3 or UGT1A7 or UGT1A4 | 1339448, 7263841, 8405382
L-phenylalanine:oxygen 2-oxidoreductase (decarboxylating) | O2 + phenylalanine => 2-phenylacetamide + CO2 + H2O | cytosol | 1.11.1.7 | PRDX6 or EPX or PXDN or LPO | -
2-phenylacetamide amidohydrolase | 2-phenylacetamide + H2O => H+ + NH3 + phenylacetate | cytosol | 3.5.1.4 | FAAH2 | -
Phenylacetate:CoA ligase | ATP + CoA + phenylacetate => AMP + phenylacetyl-CoA + PPi | cytosol | - | - | -
Phenylacetyl-CoA:L-glutamine alpha-N-phenylacetyltransferase | glutamine + phenylacetyl-CoA => CoA + phenylacetylglutamine | cytosol | - | - | -
phenylacetyl-CoA:glycine N-phenylacetyltransferase | glycine + phenylacetyl-CoA => CoA + H+ + phenylacetylglycine | cytosol | 2.3.1.13 | GLYAT | -
L-phenylalanine,tetrahydrobiopterin:oxygen oxidoreductase(4-hydroxylating) | O2 + phenylalanine + tetrahydrobiopterin => 4alpha-hydroxytetrahydrobiopterin + tyrosine | cytosol | 1.14.16.1 | PAH | -
L-Tyrosine,tetrahydrobiopterin:oxygen oxidoreductase (3-hydroxylating) | O2 + tetrahydrobiopterin + tyrosine => dihydrobiopterin + H2O + L-dopa | cytosol | 1.14.16.2 | TH | -
L-Tyrosine:oxygen oxidoreductase | 2 H+ + O2 + tyrosine => H2O + L-dopa | cytosol | 1.14.18.1 | TYR | -
L-tyrosine:2-oxoglutarate aminotransferase | AKG + tyrosine => 4-hydroxyphenylpyruvate + glutamate | cytosol | 2.6.1.1, 2.6.1.5, 2.6.1.57 | GOT1 or GOT2 or TAT | 15865, 3207426, 4396841, 7719646, 7999802
3-(4-Hydroxyphenyl)pyruvate keto-enol-isomerase | 4-hydroxyphenylpyruvate => 2-hydroxy-3-(4-hydroxyphenyl)propenoate | cytosol | 5.3.2.1 | MIF | -
4-Hydroxyphenylpyruvate:oxygen oxidoreductase (hydroxylating,decarboxylating) | 4-hydroxyphenylpyruvate + O2 => CO2 + homogentisate | cytosol | 1.13.11.27 | HPD | 2014797, 3037254, 4627454
Homogentisate:oxygen 1,2-oxidoreductase (decyclizing) | homogentisate + O2 => 4-maleylacetoacetate + H+ | cytosol | 1.13.11.5 | HGD | 7705358, 9244427
4-Maleylacetoacetate cis-trans-isomerase | 4-maleylacetoacetate => fumarylacetoacetate | cytosol | 5.2.1.2 | GSTZ1 | -
4-fumarylacetoacetate fumarylhydrolase | fumarylacetoacetate + H2O => acetoacetate + fumarate + H+ | cytosol | 3.7.1.2 | FAH | 8364576
MAR06782 | 4-hydroxyphenylpyruvate + H+ + NADH => 4-hydroxyphenyllactate + NAD+ | cytosol | 1.1.1.222, 1.1.1.237 | - | -
3-(4-hydroxyphenyl)lactate hydro-lyase (4-coumarate-forming) | 4-hydroxyphenyllactate => 4-coumarate + H2O | cytosol | - | - | -
4-Coumarate:CoA ligase (AMP-forming) | 4-coumarate + ATP + CoA => 4-coumaroyl-CoA + AMP + PPi | cytosol | 6.2.1.12 | - | -
MAR06785 | 4-coumaroyl-CoA + CoA + H2O + NAD+ => 4-hydroxybenzoyl-CoA + acetyl-CoA + H+ + NADH | cytosol | - | - | -
4-Hydroxybenzoyl-CoA hydrolase | 4-hydroxybenzoyl-CoA + H2O => 4-hydroxybenzoate + CoA + H+ | cytosol | 3.1.2.23 | - | -
L-Tyrosine:oxygen oxidoreductase (deaminating) | H2O + O2 + tyrosine => 4-hydroxyphenylpyruvate + H+ + H2O2 + NH3 | cytosol | 1.4.3.2 | IL4I1 | 15865, 3207426, 4396841, 7719646, 7999802
L-tyrosine carboxy-lyase (tyramine-forming) | H+ + tyrosine => CO2 + tyramine | cytosol | 4.1.1.28 | DDC | -
S-Adenosyl-L-methionine:tyramine N-methyltransferase | SAM + tyramine => H+ + N-methyltyramine + SAH | cytosol | 2.1.1.49, 2.1.1.6 | COMT or LRRC51 or INMT | 9813302, 10552930
MAR06802 | N-methyltyramine + SAM => H+ + hordenine + SAH | cytosol | 2.1.1.- | - | -
MAR06803 | hordenine + O2 => H2O + N,N-dimethyldopaminequinone | cytosol | 1.14.18.1 | TYR | 10620346
tyramine:oxygen oxidoreductase(deaminating)(flavin-containing) | H2O + O2 + tyramine => 4-hydroxyphenylacetaldehyde + H+ + H2O2 + NH3 | cytosol | 1.4.3.4, 1.4.3.21 | AOC1 or MAOB or AOC3 or AOC2 or MAOA | -
4-hydroxyphenylacetaldehyde:NAD+ oxidoreductase | 4-hydroxyphenylacetaldehyde + H2O + NAD+ => 4-hydroxyphenylacetate + 2 H+ + NADH | cytosol | 1.2.1.5 | ALDH3B1 or ALDH3A1 or ALDH3B2 or ALDH1A3 | -
4-Hydroxyphenylacetaldehyde:NADP+ oxidoreductase | 4-hydroxyphenylacetaldehyde + H2O + NADP+ => 4-hydroxyphenylacetate + 2 H+ + NADPH | cytosol | 1.2.1.5 | ALDH3B1 or ALDH3A1 or ALDH3B2 or ALDH1A3 | -
L-Tyrosine,L-dopa:oxygen oxidoreductase | O2 + tyrosine => H2O + L-dopaquinone | cytosol | 1.14.18.1 | TYR | -
MAR06829 | 3,3-diiodo-L-thyronine + PAPS => 3,3-diiodo-L-thyronine-4-O-sulfate + H+ + PAP | cytosol | 2.8.2.- | NDST1 or UST or CHST10 or CHST8 or SULT4A1 or CHST5 or HS6ST1 or NDST4 or CHST4 or CHST7 or HS2ST1 or CHST9 or GAL3ST2 or NDST3 or NDST2 or HS6ST2 or SULT1B1 or CHST2 or GAL3ST3 or CHST6 or HS6ST3 or GAL3ST4 or SULT1C4 or SULT1C2 | 10199779, 9463486, 8767510, 11397879, 12039030
MAR06831 | 3,3-diiodo-L-thyronine-4-O-sulfate + H2O => 3,3-diiodo-L-thyronine + H+ + sulfate | cytosol | 3.1.6.2 | STS | 8767510, 2765556, 7263841, 11861502, 3988241

Subsystem: Phenylalanine, tyrosine and tryptophan biosynthesis